Glycolysis / Gluconeogenesis in Escherichia coli O139:H28 (strain E24377A / ETEC)
Subsystem of Path2Models BMID000000141502, a genome-scale metabolic model of Escherichia coli O139:H28 (strain E24377A / ETEC). It holds 46 reactions and 103 genes.
The model assigns no subsystems; reactions are grouped by the KEGG pathway of their KEGG reaction, so a group may be only a fragment of its pathway. Arrows are two-way because the pipeline did not curate directions.

- D-fructofuranose 1,6-bisphosphate(4-) ⇌ D-glyceraldehyde 3-phosphate + glycerone phosphate in the intracellular. D-fructose-1,6-bisphosphate D-glyceraldehyde-3-phosphate-lyase (glycerone-phosphate-forming) (EC 4.1.2.13), encoded by EcE24377A_2385 or EcE24377A_3253 or MetaCyc_GH7P_1704_MONOMER or MetaCyc_GH7P_1982_MONOMER or MetaCyc_GH7P_3018_MONOMER or MetaCyc_GH7P_2369_MONOMER or MetaCyc_GH7P_3236_MONOMER.
- H(+) + NADH(2-) + 3-phosphonato-D-glyceroyl phosphate(4-) ⇌ D-glyceraldehyde 3-phosphate + NAD(+) + phosphate in the intracellular. D-glyceraldehyde-3-phosphate:NAD+ oxidoreductase (phosphorylating) (EC 1.2.1.12, 1.2.1.13, 1.2.1.59), encoded by EcE24377A_1597 or EcE24377A_2003 or MetaCyc_GH7P_1585_MONOMER or MetaCyc_GH7P_1988_MONOMER.
- glycerone phosphate ⇌ D-glyceraldehyde 3-phosphate in the intracellular. D-glyceraldehyde-3-phosphate aldose-ketose-isomerase (EC 5.3.1.1), encoded by EcE24377A_4453 or MetaCyc_GH7P_4433_MONOMER.
- H(+) + 3-phosphonato-D-glyceroyl phosphate(4-) + NADPH ⇌ NADP(+) + D-glyceraldehyde 3-phosphate + phosphate in the intracellular. D-glyceraldehyde-3-phosphate:NADP+ oxidoreductase (phosphorylating) (EC 1.2.1.13, 1.2.1.59), encoded by EcE24377A_1597 or EcE24377A_2003.
- H(+) + NADPH + acetaldehyde ⇌ ethanol + NADP(+) in the intracellular. Ethanol:NADP+ oxidoreductase (EC 1.1.1.1, 1.1.1.184, 1.1.1.191, 1.1.1.2, 1.1.1.21, 1.1.1.215, 1.1.1.263, 1.1.1.265, 1.1.1.283, 1.1.1.71, 1.1.1.72, 1.1.1.79, 1.1.1.91), encoded by EcE24377A_0381 or EcE24377A_1389 or EcE24377A_1660 or EcE24377A_2730 or EcE24377A_4087.
- H(+) + NADH(2-) + acetaldehyde ⇌ ethanol + NAD(+) in the intracellular. ethanol:NAD+ oxidoreductase (EC 1.1.1.1, 1.1.1.6, 1.1.1.71, 1.1.1.78), encoded by EcE24377A_0381 or EcE24377A_1389 or EcE24377A_1660 or EcE24377A_4087 or EcE24377A_2730 or MetaCyc_GH7P_379_MONOMER or MetaCyc_GH7P_1647_MONOMER or MetaCyc_GH7P_3460_MONOMER.
- 2 H(+) + 2 ferrocytochrome c + acetaldehyde ⇌ 2 ferricytochrome c + ethanol in the intracellular. ethanol:cytochrome c oxidoreductase (EC 1.1.2.8), encoded by EcE24377A_0381 or EcE24377A_1389 or EcE24377A_1660 or EcE24377A_2730 or EcE24377A_4087.
- 2 H(+) + 2 a reduced cytochrome cL + acetaldehyde ⇌ ethanol + 2 Cytochrome cL in the intracellular. ethanol:cytochrome c oxidoreductase (EC 1.1.2.7), encoded by EcE24377A_0381 or EcE24377A_1389 or EcE24377A_1660 or EcE24377A_2730 or EcE24377A_4087.
- H(+) + NADH(2-) + Enzyme N6-(lipoyl)lysine ⇌ dihydrolipoylprotein + NAD(+) in the intracellular. enzyme N6-(dihydrolipoyl)lysine:NAD+ oxidoreductase (EC 1.8.1.4), encoded by EcE24377A_0118 or EcE24377A_0752 or EcE24377A_0753 or EcE24377A_0116 or EcE24377A_0117.
- dihydrolipoylprotein + acetyl-CoA(4-) ⇌ CoA + [Dihydrolipoyllysine-residue acetyltransferase] S-acetyldihydrolipoyllysine in the intracellular. acetyl-CoA:enzyme N6-(dihydrolipoyl)lysine S-acetyltransferase (EC 2.3.1.12), encoded by EcE24377A_0117 or EcE24377A_0116 or EcE24377A_0118.
- H(+) + [Dihydrolipoyllysine-residue acetyltransferase] S-acetyldihydrolipoyllysine + Thiamine diphosphate ⇌ 2-Hydroxyethyl-ThPP + Enzyme N6-(lipoyl)lysine in the intracellular. R03270 (EC 1.2.4.1), encoded by EcE24377A_0116 or EcE24377A_0117 or EcE24377A_0118.
- H(+) + H(+) + pyruvate + Thiamine diphosphate ⇌ CO(2) + 2-Hydroxyethyl-ThPP in the intracellular. pyruvate:thiamin diphosphate acetaldehydetransferase (decarboxylating) (EC 1.2.4.1, 2.2.1.6, 4.1.1.1), encoded by EcE24377A_0116 or EcE24377A_0079 or EcE24377A_0080 or EcE24377A_4179 or EcE24377A_4180 or EcE24377A_4279 or EcE24377A_4280 or EcE24377A_0117 or EcE24377A_0118 or MetaCyc_GH7P_938_MONOMER or MetaCyc_GH7P_115_MONOMER.
- CO(2) + ADP + phosphoenolpyruvate ⇌ ATP + oxaloacetate in the intracellular. ATP:oxaloacetate carboxy-lyase (transphosphorylating;phosphoenolpyruvate-forming) (EC 4.1.1.49), encoded by EcE24377A_3877 or EcE24377A_4495 or MetaCyc_GH7P_3856_MONOMER.
- H(+) + oxaloacetate + GTP ⇌ CO(2) + GDP(2-) + phosphoenolpyruvate in the intracellular. GTP:oxaloacetate carboxy-lyase (adding GTP;phosphoenolpyruvate-forming) (EC 4.1.1.32), encoded by EcE24377A_3877 or EcE24377A_4495.
- H(+) + CO(2) + reduced ferredoxin + acetyl-CoA(4-) ⇌ CoA + oxidized ferredoxin + pyruvate in the intracellular. pyruvate:ferredoxin 2-oxidoreductase (CoA-acetylating) (EC 1.2.7.-, 1.2.7.1), encoded by EcE24377A_0116 or EcE24377A_0117 or EcE24377A_0118 or EcE24377A_0894 or EcE24377A_1000 or EcE24377A_3588 or EcE24377A_4490 or EcE24377A_1561.
- pyruvate + ATP ⇌ H(+) + ADP + phosphoenolpyruvate in the intracellular. ATP:pyruvate 2-O-phosphotransferase (EC 2.7.1.40), encoded by EcE24377A_1892 or EcE24377A_2084 or EcE24377A_2802 or EcE24377A_1919 or MetaCyc_GH7P_1877_MONOMER or MetaCyc_GH7P_2069_MONOMER.
- H2O + phosphoenolpyruvate ⇌ 2-phospho-D-glycerate in the intracellular. 2-phospho-D-glycerate hydro-lyase (phosphoenolpyruvate-forming) (EC 4.2.1.11), encoded by EcE24377A_3083 or MetaCyc_GH7P_3066_MONOMER.
- 3-phospho-D-glycerate ⇌ 2-phospho-D-glycerate in the intracellular. 2-Phospho-D-glycerate 2,3-phosphomutase (EC 5.4.2.1, 5.4.2.4), encoded by EcE24377A_0782 or EcE24377A_4116 or EcE24377A_4995 or MetaCyc_GH7P_2529_MONOMER or MetaCyc_GH7P_4973_MONOMER or MetaCyc_GH7P_776_MONOMER or MetaCyc_GH7P_4093_MONOMER.
- H(+) + CO(2) + phosphoenolpyruvate + IDP ⇌ ITP(3-) + oxaloacetate in the intracellular. ITP:oxaloacetate carboxy-lyase (adding ITP; phosphoenolpyruvate-forming) (EC 4.1.1.32, 4.1.1.49), encoded by EcE24377A_3877 or EcE24377A_4495.
- H(+) + NADH(2-) + pyruvate ⇌ (S)-lactate + NAD(+) in the intracellular. (S)-Lactate:NAD+ oxidoreductase (EC 1.1.1.27), encoded by EcE24377A_4109 or MetaCyc_GH7P_3697_MONOMER.
- H2O + acetaldehyde + NAD(+) ⇌ 2 H(+) + NADH(2-) + acetate in the intracellular. Acetaldehyde:NAD+ oxidoreductase (EC 1.17.1.4, 1.2.1.18, 1.2.1.19, 1.2.1.21, 1.2.1.22, 1.2.1.24, 1.2.1.28, 1.2.1.3, 1.2.1.31, 1.2.1.32, 1.2.1.36, 1.2.1.39, 1.2.1.41, 1.2.1.46, 1.2.1.47, 1.2.1.48, 1.2.1.5, 1.2.1.69, 1.2.1.8, 1.5.1.12), encoded by MetaCyc_GH7P_1560_MONOMER or MetaCyc_GH7P_4063_MONOMER.
- diphosphate(3-) + AMP + acetyl-CoA(4-) ⇌ CoA + acetate + ATP in the intracellular. Acetate:CoA ligase (AMP-forming) (EC 6.2.1.1), encoded by EcE24377A_4625 or MetaCyc_GH7P_4606_MONOMER.
- CoA + acetate + ATP ⇌ acetyl-CoA(4-) + ADP + phosphate in the intracellular. Acetate:CoA ligase (ADP-forming) (EC 6.2.1.13), encoded by EcE24377A_4625.
- H(+) + D-fructofuranose 1,6-bisphosphate(4-) + ADP ⇌ ATP + beta-D-fructofuranose 6-phosphate(2-) in the intracellular. ATP:D-fructose-6-phosphate 1-phosphotransferase (EC 2.7.1.11), encoded by EcE24377A_1943 or EcE24377A_4449 or EcE24377A_4459 or EcE24377A_4801 or MetaCyc_GH7P_1928_MONOMER or MetaCyc_GH7P_4429_MONOMER.
- H2O + D-fructofuranose 1,6-bisphosphate(4-) ⇌ beta-D-fructofuranose 6-phosphate(2-) + phosphate in the intracellular. D-Fructose-1,6-bisphosphate 1-phosphohydrolase (EC 3.1.3.11), encoded by EcE24377A_4459 or EcE24377A_4801 or EcE24377A_1943 or EcE24377A_4449 or MetaCyc_GH7P_787_MONOMER or MetaCyc_GH7P_3248_MONOMER or MetaCyc_GH7P_4439_MONOMER or MetaCyc_GH7P_4782_MONOMER.
- beta-D-fructofuranose 6-phosphate(2-) ⇌ alpha-D-glucose 6-phosphate(2-) in the intracellular. alpha-D-Glucose 6-phosphate ketol-isomerase (EC 5.3.1.9), encoded by EcE24377A_4573 or MetaCyc_GH7P_4555_MONOMER.
- 2 H(+) + alpha-D-glucose 6-phosphate(2-) + Protein histidine ⇌ D-glucopyranose + Protein N(pi)-phospho-L-histidine in the intracellular. Protein-N(pai)-phosphohistidine:sugar N(pai)-phosphotransferase (EC 2.7.1.69), encoded by EcE24377A_1222 or EcE24377A_1829 or EcE24377A_2704.
- 2 H(+) + arbutin 6-phosphate + Protein histidine ⇌ hydroquinone O-beta-D-glucopyranoside + Protein N(pi)-phospho-L-histidine in the intracellular. Protein-N(pai)-phosphohistidine:sugar N(pai)-phosphotransferase (EC 2.7.1.69), encoded by EcE24377A_2704 or EcE24377A_3000 or EcE24377A_4190.
- 2 H(+) + salicin-6-phosphate + Protein histidine ⇌ salicin + Protein N(pi)-phospho-L-histidine in the intracellular. Protein-N(pai)-phosphohistidine:sugar N(pai)-phosphotransferase (EC 2.7.1.69), encoded by EcE24377A_2704 or EcE24377A_3000.
- alpha-D-glucose 6-phosphate(2-) ⇌ alpha-D-glucose 1-phosphate(2-) in the intracellular. alpha-D-Glucose 1-phosphate 1,6-phosphomutase (EC 5.4.2.10, 5.4.2.2, 5.4.2.5, 5.4.2.6, 5.4.2.8), encoded by EcE24377A_0716 or MetaCyc_GH7P_711_MONOMER.
- H2O + alpha-D-glucose 1-phosphate(2-) ⇌ phosphate + alpha-D-glucose in the intracellular. alpha-D-glucose-1-phosphate phosphohydrolase (EC 3.1.3.10), encoded by EcE24377A_1120.
- beta-D-glucose ⇌ alpha-D-glucose in the intracellular. D-glucose 1-epimerase (EC 5.1.3.3), encoded by EcE24377A_0783 or MetaCyc_GH7P_777_MONOMER or MetaCyc_GH7P_1989_MONOMER or MetaCyc_GH7P_2810_MONOMER or MetaCyc_GH7P_4382_MONOMER.
- H(+) + alpha-D-glucose 6-phosphate(2-) + ADP ⇌ ATP + alpha-D-glucose in the intracellular. ATP:alpha-D-glucose 6-phosphotransferase (EC 2.7.1.1, 2.7.1.2), encoded by EcE24377A_2678.
- H2O + alpha-D-glucose 6-phosphate(2-) ⇌ phosphate + alpha-D-glucose in the intracellular. alpha-D-Glucose 6-phosphate phosphohydrolase (EC 3.1.3.9), encoded by EcE24377A_2678.
- an oligophosphate + alpha-D-glucose ⇌ an oligophosphate + alpha-D-glucose 6-phosphate(2-) in the intracellular. Polyphosphate:D-glucose 6-phosphotransferase (EC 2.7.1.63), encoded by EcE24377A_2678.
- beta-D-glucose + an oligophosphate ⇌ an oligophosphate + beta-D-glucose 6-phosphate(2-) in the intracellular. Polyphosphate:D-glucose 6-phosphotransferase (EC 2.7.1.63), encoded by EcE24377A_2678.
- beta-D-fructofuranose 6-phosphate(2-) ⇌ beta-D-glucose 6-phosphate(2-) in the intracellular. D-glucose-6-phosphate aldose-ketose-isomerase (EC 5.3.1.9), encoded by EcE24377A_4573 or MetaCyc_GH7P_4555_MONOMER.
- H(+) + beta-D-glucose 6-phosphate(2-) + ADP ⇌ beta-D-glucose + ATP in the intracellular. ATP:beta-D-glucose 6-phosphotransferase (EC 2.7.1.1, 2.7.1.2), encoded by EcE24377A_2678 or MetaCyc_GH7P_2659_MONOMER.
- H(+) + AMP + beta-D-glucose 6-phosphate(2-) ⇌ beta-D-glucose + ADP in the intracellular. ADP:D-glucose 6-phosphotransferase (EC 2.7.1.147), encoded by EcE24377A_2678.
- alpha-D-glucose 6-phosphate(2-) ⇌ beta-D-glucose 6-phosphate(2-) in the intracellular. alpha-D-Glucose 6-phosphate ketol-isomerase (EC 5.1.3.15, 5.3.1.9), encoded by EcE24377A_4573 or EcE24377A_2004.
- H2O + arbutin 6-phosphate ⇌ hydroquinone + beta-D-glucose 6-phosphate(2-) in the intracellular. Arbutin 6-phosphate glucohydrolase (EC 3.2.1.86), encoded by EcE24377A_1735 or EcE24377A_1955 or EcE24377A_3001 or EcE24377A_3228 or EcE24377A_4230 or MetaCyc_GH7P_1721_MONOMER or MetaCyc_GH7P_4206_MONOMER or MetaCyc_GH7P_1940_MONOMER or MetaCyc_GH7P_2985_MONOMER or MetaCyc_GH7P_3211_MONOMER.
- H2O + salicin-6-phosphate ⇌ salicyl alcohol + beta-D-glucose 6-phosphate(2-) in the intracellular. Salicin 6-phosphate glucohydrolase (EC 3.2.1.86), encoded by EcE24377A_1735 or EcE24377A_1955 or EcE24377A_3001 or EcE24377A_3228 or EcE24377A_4230 or MetaCyc_GH7P_1721_MONOMER or MetaCyc_GH7P_4206_MONOMER or MetaCyc_GH7P_1940_MONOMER or MetaCyc_GH7P_2985_MONOMER or MetaCyc_GH7P_3211_MONOMER.
- H(+) + AMP + alpha-D-glucose 6-phosphate(2-) ⇌ ADP + alpha-D-glucose in the intracellular. ADP:D-glucose 6-phosphotransferase (EC 2.7.1.147), encoded by EcE24377A_2678.
- alpha-D-glucose 1,6-bisphosphate(4-) + alpha-D-glucose ⇌ 2 alpha-D-glucose 1-phosphate(2-) in the intracellular. D-Glucose-1-phosphate:D-glucose-1-phosphate 6-phosphotransferase (EC 2.7.1.41), encoded by EcE24377A_1120.
- H(+) + AMP + D-fructofuranose 1,6-bisphosphate(4-) ⇌ ADP + beta-D-fructofuranose 6-phosphate(2-) in the intracellular. ADP:D-fructose-6-phosphate 1-phosphotransferase (EC 2.7.1.146), encoded by EcE24377A_1943 or EcE24377A_4449 or EcE24377A_4459 or EcE24377A_4801.
- 3-phosphonato-D-glyceroyl phosphate(4-) + ADP ⇌ 3-phospho-D-glycerate + ATP in the intracellular. ATP:3-phospho-D-glycerate 1-phosphotransferase (EC 2.7.2.3), encoded by EcE24377A_3254 or MetaCyc_GH7P_3237_MONOMER.